Biosynthesis of nucleotide sugars - Bacillus thuringiensis serovar thuringiensis IS5056
KEGG pathway btht01250
Organism: Bacillus thuringiensis serovar thuringiensis IS5056 (Prokaryotes > Bacteria > Bacilli > Bacillus)
Genes are placed on KEGG's reference pathway by orthology. The organism may not use every step.
Only part of this genome's gene assignments is listed here.
Class: Pathway map

dTDP-L-Rha biosynthesis, Glc-1P => dTDP-L-Rha (module M00793, complete in this genome):
Step 1: D-Glucose 1-phosphate => dTDP-glucose. dTTP + D-Glucose 1-phosphate <=> Diphosphate + dTDP-glucose (R02328, EC 2.7.7.24). Catalysed by glucose-1-phosphate thymidylyltransferase: H175_ch1163.
Step 2: dTDP-glucose => dTDP-4-oxo-6-deoxy-D-glucose. dTDP-glucose <=> dTDP-4-oxo-6-deoxy-D-glucose + H2O (R06513, EC 4.2.1.46). Catalysed by dTDP-glucose 4,6-dehydratase: H175_ch1165.
Step 3: dTDP-4-oxo-6-deoxy-D-glucose <=> dTDP-4-dehydro-beta-L-rhamnose (R06514, EC 5.1.3.13). Catalysed by dTDP-4-dehydrorhamnose 3,5-epimerase: H175_ch1164.
Step 4: dTDP-4-dehydro-beta-L-rhamnose => dTDP-L-rhamnose. dTDP-L-rhamnose + NADP+ <=> dTDP-4-dehydro-beta-L-rhamnose + NADPH + H+ (R02777, EC 1.1.1.133). Catalysed by dTDP-4-dehydrorhamnose reductase: H175_ch1166.

UDP-Glc biosynthesis, Glc => UDP-Glc (module M00549, complete in this genome):
Step 1: alpha-D-Glucose => alpha-D-Glucose 6-phosphate. ATP + alpha-D-Glucose <=> ADP + alpha-D-Glucose 6-phosphate (R01786, EC 2.7.1.2). Catalysed by glucokinase: H175_ch4350.
Step 2: alpha-D-Glucose 6-phosphate => D-Glucose 1-phosphate. D-Glucose 1-phosphate <=> alpha-D-Glucose 6-phosphate (R00959, EC 5.4.2.2). Catalysed by phosphoglucomutase: H175_ch5005.
Step 3: D-Glucose 1-phosphate => UDP-glucose. UTP + D-Glucose 1-phosphate <=> Diphosphate + UDP-glucose (R00289, EC 2.7.7.9). Catalysed by UTP--glucose-1-phosphate uridylyltransferase: H175_328p209, H175_ch5004, H175_ch5402.

UDP-MurNAc biosynthesis, Fru-6P => UDP-MurNAc (module M00995, complete in this genome):
Step 1: D-Fructose 6-phosphate => D-Glucosamine 6-phosphate. Reaction R00768.
Step 2: D-Glucosamine 6-phosphate => alpha-D-Glucosamine 1-phosphate. Reaction R02060.
Step 3: alpha-D-Glucosamine 1-phosphate => N-Acetyl-alpha-D-glucosamine 1-phosphate. Acetyl-CoA + alpha-D-Glucosamine 1-phosphate <=> CoA + N-Acetyl-alpha-D-glucosamine 1-phosphate (R05332, EC 2.3.1.157). Catalysed by bifunctional UDP-N-acetylglucosamine pyrophosphorylase / glucosamine-1-phosphate N-acetyltransferase: H175_ch0044.
Step 4: N-Acetyl-alpha-D-glucosamine 1-phosphate => UDP-N-acetyl-alpha-D-glucosamine. UTP + N-Acetyl-alpha-D-glucosamine 1-phosphate <=> Diphosphate + UDP-N-acetyl-alpha-D-glucosamine (R00416, EC 2.7.7.23). Catalysed by bifunctional UDP-N-acetylglucosamine pyrophosphorylase / glucosamine-1-phosphate N-acetyltransferase: H175_ch0044.
Step 5: UDP-N-acetyl-alpha-D-glucosamine => UDP-N-acetyl-3-(1-carboxyvinyl)-D-glucosamine. Phosphoenolpyruvate + UDP-N-acetyl-alpha-D-glucosamine <=> UDP-N-acetyl-3-(1-carboxyvinyl)-D-glucosamine + Orthophosphate (R00660, EC 2.5.1.7). Catalysed by UDP-N-acetylglucosamine 1-carboxyvinyltransferase: H175_ch5416.
Step 6: UDP-N-acetyl-3-(1-carboxyvinyl)-D-glucosamine => UDP-N-acetylmuramate. Reaction R03191 or R03192.

UDP-QuiNAc biosynthesis, UDP-GlcNAc => UDP-QuiNAc (module M01009, complete in this genome):
Step 1: UDP-N-acetyl-alpha-D-glucosamine => UDP-2-acetamido-4-dehydro-2,6-dideoxyglucose. UDP-N-acetyl-alpha-D-glucosamine <=> UDP-2-acetamido-4-dehydro-2,6-dideoxyglucose + H2O (R10266, EC 4.2.1.135). Catalysed by UDP-N-acetylglucosamine 4,6-dehydratase: H175_ch3752.
Step 2: UDP-2-acetamido-4-dehydro-2,6-dideoxyglucose => UDP-2-acetamido-2,6-dideoxy-alpha-D-glucose. UDP-2-acetamido-4-dehydro-2,6-dideoxyglucose + NADPH + H+ <=> UDP-2-acetamido-2,6-dideoxy-alpha-D-glucose + NADP+ (R12556, EC 1.1.1.-). Catalysed by UDP-4-keto-6-deoxy-GlcNAc-4-reductase: H175_ch3751.

UDP-ManNAcA biosynthesis, UDP-GlcNAc => UDP-ManNAcA (module M01014, complete in this genome):
Step 1: UDP-N-acetyl-alpha-D-glucosamine <=> UDP-N-acetyl-D-mannosamine (R00420, EC 5.1.3.14). Catalysed by UDP-N-acetylglucosamine 2-epimerase (non-hydrolysing): H175_ch5313.
Step 2: UDP-N-acetyl-D-mannosamine => UDP-N-acetyl-D-mannosaminouronate. UDP-N-acetyl-D-mannosamine + 2 NAD+ + H2O <=> UDP-N-acetyl-D-mannosaminouronate + 2 NADH + 2 H+ (R03317, EC 1.1.1.336). Catalysed by UDP-N-acetyl-D-mannosaminuronic acid dehydrogenase: H175_ch5400.

GDP-Man biosynthesis, Fru-6P => GDP-Man (module M01000, complete in this genome):
Step 1: D-Fructose 6-phosphate <=> D-Mannose 6-phosphate. Reaction R00772.
Step 2: D-Mannose 6-phosphate <=> D-Mannose 1-phosphate (R01818, EC 5.4.2.8). Catalysed by mannose-1-phosphate guanylyltransferase / phosphomannomutase: H175_ch4353.
Step 3: D-Mannose 1-phosphate => GDP-mannose. GTP + D-Mannose 1-phosphate <=> Diphosphate + GDP-mannose (R00885, EC 2.7.7.13). Catalysed by mannose-1-phosphate guanylyltransferase: H175_ch5392; mannose-1-phosphate guanylyltransferase / phosphomannomutase: H175_ch4353.

UDP-XylNAc biosynthesis, UDP-GlcNAc => UDP-XylNAc (module M01005, complete in this genome):
Step 1: UDP-N-acetyl-alpha-D-glucosamine => UDP-N-acetyl-2-amino-2-deoxy-D-glucuronate. UDP-N-acetyl-alpha-D-glucosamine + 2 NAD+ + H2O <=> UDP-N-acetyl-2-amino-2-deoxy-D-glucuronate + 2 NADH + 2 H+ (R00421, EC 1.1.1.136). Catalysed by UDP-N-acetyl-D-glucosamine dehydrogenase: H175_ch0430.
Step 2: UDP-N-acetyl-2-amino-2-deoxy-D-glucuronate => UDP-N-acetyl-alpha-D-xylosamine. UDP-N-acetyl-2-amino-2-deoxy-D-glucuronate <=> UDP-N-acetyl-alpha-D-xylosamine + CO2 (R13350, EC 4.1.1.128). Catalysed by UDP-N-acetyl-alpha-D-glucosaminuronate decarboxylase: H175_ch0431.

CDP-Abe biosynthesis, Glc-1P => CDP-Abe (module M01030, partly present):
Step 1: D-Glucose 1-phosphate => CDP-glucose. CTP + D-Glucose 1-phosphate <=> Diphosphate + CDP-glucose (R00956, EC 2.7.7.33). Catalysed by glucose-1-phosphate cytidylyltransferase: H175_ch3342.
Step 2: CDP-glucose => CDP-4-dehydro-6-deoxy-D-glucose. CDP-glucose <=> CDP-4-dehydro-6-deoxy-D-glucose + H2O (R02426, EC 4.2.1.45). Catalysed by CDP-glucose 4,6-dehydratase: H175_ch3343.
Step 3: CDP-4-dehydro-6-deoxy-D-glucose => CDP-4-dehydro-3,6-dideoxy-D-glucose. Reaction R03391 or R03392.
Step 4: CDP-4-dehydro-3,6-dideoxy-D-glucose => CDP-abequose. Reaction R08711.

Further reactions:
* GDP-4-dehydro-6-deoxy-D-mannose => GDP-4-amino-4,6-dideoxy-alpha-D-mannose. GDP-4-amino-4,6-dideoxy-alpha-D-mannose + 2-Oxoglutarate <=> GDP-4-dehydro-6-deoxy-D-mannose + L-Glutamate (R10460, EC 2.6.1.102). Catalysed by perosamine synthetase: H175_328p074.
* 1,6-Anhydro-N-acetyl-beta-muramate => N-Acetylmuramic acid 6-phosphate. ATP + 1,6-Anhydro-N-acetyl-beta-muramate + H2O <=> ADP + N-Acetylmuramic acid 6-phosphate (R12755, EC 2.7.1.170). Catalysed by anhydro-N-acetylmuramic acid kinase: H175_ch2410.
* dTDP-4-amino-4,6-dideoxy-D-glucose => dTDP-4-acetamido-4,6-dideoxy-D-glucose. Acetyl-CoA + dTDP-4-amino-4,6-dideoxy-D-glucose <=> CoA + dTDP-4-acetamido-4,6-dideoxy-D-glucose (R10174, EC 2.3.1.209). Catalysed by dTDP-4-amino-4,6-dideoxy-D-glucose acyltransferase: H175_ch1924.
* UDP-glucose => UDP-glucuronate. UDP-glucose + H2O + 2 NAD+ <=> UDP-glucuronate + 2 NADH + 2 H+ (R00286, EC 1.1.1.22). Catalysed by UDPglucose 6-dehydrogenase: H175_107p028, H175_328p210, H175_ch5314.
* D-Glucose 1-phosphate => ADP-glucose. ATP + D-Glucose 1-phosphate <=> Diphosphate + ADP-glucose (R00948, EC 2.7.7.27). Catalysed by glucose-1-phosphate adenylyltransferase: H175_ch4975.
* alpha-D-Glucose 6-phosphate <=> D-Fructose 6-phosphate (R13199, EC 5.3.1.9). Catalysed by glucose-6-phosphate isomerase: H175_ch4984.

Modules complete in this genome:
* UDP-Glc biosynthesis, Glc => UDP-Glc (M00549)
* dTDP-L-Rha biosynthesis, Glc-1P => dTDP-L-Rha (M00793)
* UDP-GlcNAc biosynthesis, prokaryotes, Fru-6P => UDP-GlcNAc (M00909)
* UDP-MurNAc biosynthesis, Fru-6P => UDP-MurNAc (M00995)
* UDP-QuiNAc biosynthesis, UDP-GlcNAc => UDP-QuiNAc (M01009)
* UDP-ManNAcA biosynthesis, UDP-GlcNAc => UDP-ManNAcA (M01014)
* GDP-Man biosynthesis, Fru-6P => GDP-Man (M01000)
* UDP-XylNAc biosynthesis, UDP-GlcNAc => UDP-XylNAc (M01005)
